N-Glycan biosynthesis in Pyrobaculum islandicum (strain DSM 4184 / JCM 9189)
Subsystem of Path2Models BMID000000141112, a genome-scale metabolic model of Pyrobaculum islandicum (strain DSM 4184 / JCM 9189). It holds 3 reactions and 4 genes.
The model assigns no subsystems; reactions are grouped by the KEGG pathway of their KEGG reaction, so a group may be only a fragment of its pathway. Arrows are two-way because the pipeline did not curate directions.

1. R05976_c, EC 2.4.99.18
   Dolichyl diphosphate + MNXM9288 <=> Protein asparagine + MNXM9308  (intracellular)
   Genes: PISL_RS02215
   KEGG R05976

2. UDP-N-acetyl-D-glucosamine:dolichyl-phosphate N-acetyl-D-glucosamine phosphotransferase, EC 2.7.8.15
   UDP-N-acetyl-alpha-D-glucosamine(2-) + Dolichyl phosphate <=> UMP(2-) + N-Acetyl-D-glucosaminyldiphosphodolichol  (intracellular)
   Genes: PISL_RS04040
   KEGG R01007, R05969

3. GDPmannose:dolichyl-phosphate O-beta-D-mannosyltransferase, EC 2.4.1.83
   H(+) + GDP-alpha-D-mannose + Dolichyl phosphate <=> Dolichyl phosphate D-mannose + GDP(2-)  (intracellular)
   Genes: PISL_RS00720 or PISL_RS08340
   KEGG R01009